Reactions with no subsystem in Moraxella catarrhalis BBH18
Subsystem of EMBL GEMs Moraxella catarrhalis BBH18, a genome-scale metabolic model of Moraxella catarrhalis BBH18. It holds 11 reactions and 5 genes.

1. CYSS2, EC 2.5.1.47
   O-Acetyl-L-serine + Thiosulfate → Acetate + S-Sulfo-L-cysteine  (cytosol)
   Genes: cysM [WP_003656842_1]

2. Glutaredoxin reductase, EC 1.8.4.2
   Glutaredoxin (oxidized) + 2 Reduced glutathione → Glutaredoxin (reduced) + Oxidized glutathione  (cytosol)
   Genes: WP_003669145.1 or WP_013108065.1

3. 3-ketoacyl-CoA thiolase, EC 2.3.1.9
   3-Oxohexanoyl-CoA + Coenzyme A → Acetyl-CoA + Butanoyl-CoA  (cytosol)
   Genes: WP_003670047.1 or WP_013107751.1

4. 3-ketoacyl-CoA thiolase, EC 2.3.1.9
   3-Oxooctanoyl-CoA + Coenzyme A → Acetyl-CoA + Hexanoyl-CoA (n-C6:0CoA)  (cytosol)
   Genes: WP_003670047.1 or WP_013107751.1

5. 3-ketoacyl-CoA thiolase, EC 2.3.1.9
   3-Oxodecanoyl-CoA + Coenzyme A → Acetyl-CoA + Octanoyl-CoA (n-C8:0CoA)  (cytosol)
   Genes: WP_003670047.1 or WP_013107751.1

6. 3-ketoacyl-CoA thiolase, EC 2.3.1.9
   3-Oxododecanoyl-CoA + Coenzyme A → Acetyl-CoA + Decanoyl-CoA (n-C10:0CoA)  (cytosol)
   Genes: WP_003670047.1 or WP_013107751.1

7. 3-ketoacyl-CoA thiolase, EC 2.3.1.9
   3-Oxotetradecanoyl-CoA + Coenzyme A → Acetyl-CoA + Dodecanoyl-CoA (n-C12:0CoA)  (cytosol)
   Genes: WP_003670047.1 or WP_013107751.1

8. 3-ketoacyl-CoA thiolase, EC 2.3.1.9
   3-Oxohexadecanoyl-CoA + Coenzyme A → Acetyl-CoA + Tetradecanoyl-CoA (n-C14:0CoA)  (cytosol)
   Genes: WP_003670047.1 or WP_013107751.1

9. Phosphonate hydrogenase (periplasm)
   H2O + Phosphonate → H2 + Phosphate  (periplasm)

10. Succinyldiaminopimelate transaminase, EC 2.6.1.17
   L-Glutamate + N-Succinyl-2-L-amino-6-oxoheptanedioate → 2-Oxoglutarate + N-Succinyl-LL-2,6-diaminoheptanedioate  (cytosol)

11. Biomass reaction
   0.000215957 10-Formyltetrahydrofolate + 0.497466 L-Alanine + 0.000215957 S-Adenosyl-L-methionine + 0.286451 L-Arginine + 0.233442 L-Asparagine + 0.233442 L-Aspartate + 52.4155 ATP + 0.00504062 Calcium + 0.00504062 Chloride + 0.000557809 Coenzyme A + 9.68419e-05 Co2+ + 0.129292 CTP + 0.000686609 Cu2+ + 0.0886878 L-Cysteine + 0.0253397 DATP + 0.0261638 DCTP + 0.0261638 DGTP + 0.0253397 DTTP + 0.000215957 Flavin adenine dinucleotide oxidized + 0.00650293 Fe2+ + 0.00756142 Fe3+ + 0.254849 L-Glutamine + 0.254849 L-Glutamate + 0.59329 Glycine + 0.208303 GTP + 47.0666 H2O + 0.0917461 L-Histidine + 0.281354 L-Isoleucine + 0.189029 Potassium + 0.436303 L-Leucine + 0.332324 L-Lysine + 0.148832 L-Methionine + 0.00840103 Magnesium + 0.000215957 5,10-Methylenetetrahydrofolate + 0.000669178 Mn2+ + 9.68419e-05 Menaquinol 8 + 0.00177318 Nicotinamide adenine dinucleotide + 0.000432883 Nicotinamide adenine dinucleotide phosphate + 0.179414 L-Phenylalanine + 0.214074 L-Proline + 0.000215957 Pyridoxal 5'-phosphate + 0.000215957 Riboflavin + 0.208977 L-Serine + 0.004201 Sulfate + 0.000215957 5,6,7,8-Tetrahydrofolate + 0.000215957 Thiamine diphosphate + 0.245675 L-Threonine + 0.0550478 L-Tryptophan + 0.133541 L-Tyrosine + 0.0968419 Undecaprenyl-diphospho-N-acetylmuramoyl-(N-acetylglucosamine)-L-ala-D-glu-meso-2,6-diaminopimeloyl-D-ala-D-ala + 0.139553 UTP + 0.409798 L-Valine + 0.000330231 Zinc → 52.2462 ADP + 52.2462 H+ + 52.242 Phosphate + 0.749462 Diphosphate  (cytosol)